One subsystem of EMBL GEMs Clostridium sartagoforme AAU1, a genome-scale metabolic model of Clostridium sartagoforme AAU1: 27 reactions and 16 genes.
The model file names no subsystems; reactions are grouped by the subsystem or pathway that their identifiers have in BiGG, VMH, KEGG or MetaCyc, so a group may be only a fragment of its pathway.

- Acetoacetate [extracellular space] + H+ [extracellular space] <-> Acetoacetate [cytosol] + H+ [cytosol]. Acetoacetate transport via proton symport, no gene assigned.
- Acetaldehyde [extracellular space] <-> Acetaldehyde [cytosol]. Acetaldehyde reversible transport, spontaneous (no gene).
- L-Alanine [extracellular space] + Sodium [extracellular space] -> L-Alanine [cytosol] + Sodium [cytosol]. Alanine-Sodium symporter, encoded by WP_016207129.1.
- D Arabinose [extracellular space] <-> D Arabinose [cytosol]. D arabinose reversible transport, no gene assigned.
- Benzoate [extracellular space] <-> Benzoate [cytosol]. Benzoate transport (diffusion), spontaneous (no gene).
- 1,5-Diaminopentane [cytosol] + H+ [extracellular space] + L-Lysine [extracellular space] -> H+ [cytosol] + L-Lysine [cytosol] + 1,5-Diaminopentane [extracellular space]. Lysine/Cadaverine antiporter, no gene assigned.
- Choline [extracellular space] + H+ [extracellular space] <-> Choline [cytosol] + H+ [cytosol]. Choline transport via proton symport, no gene assigned.
- CO2 [extracellular space] <-> CO2 [cytosol]. CO2 transporter via diffusion, spontaneous (no gene).
- ATP [cytosol] + H2O [cytosol] + Deoxyribose [extracellular space] -> ADP [cytosol] + H+ [cytosol] + Phosphate [cytosol] + Deoxyribose [cytosol]. Deoxyribose transport via ABC system, no gene assigned.
- D-Glucose [extracellular space] + H+ [extracellular space] -> D-Glucose [cytosol] + H+ [cytosol]. D-glucose transport in via proton symport, encoded by WP_016208607.1.
- Guanine [extracellular space] + H+ [extracellular space] -> Guanine [cytosol] + H+ [cytosol]. Guanine reversible transport via proton symport, encoded by WP_016206950.1 or WP_016207211.1.
- H2O [extracellular space] <-> H2O [cytosol]. H2O transport via diffusion, spontaneous (no gene).
- Hydrogen sulfide [extracellular space] <-> Hydrogen sulfide [cytosol]. H2St, spontaneous (no gene).
- H+ [extracellular space] + Hypoxanthine [extracellular space] -> H+ [cytosol] + Hypoxanthine [cytosol]. Hypoxanthine reversible transport via proton symport, encoded by WP_016206950.1 or WP_016207211.1.
- H+ [extracellular space] + Potassium [extracellular space] -> H+ [cytosol] + Potassium [cytosol]. Potassium reversible transport  via proton symport, encoded by WP_016206793.1 or WP_016208593.1 or (WP_016206792.1 and WP_016208434.1) or (WP_016206793.1 and WP_016208435.1).
- Nicotinate [extracellular space] -> Nicotinate [cytosol]. Nicotinic acid transport, no gene assigned.
- Sodium [cytosol] + H+ [extracellular space] -> H+ [cytosol] + Sodium [extracellular space]. Sodium proton antiporter  HNA is 11, encoded by WP_016205782.1 or WP_016206913.1 or WP_016208138.1.
- Ammonium [extracellular space] <-> Ammonium [cytosol]. Ammonia reversible transport, encoded by WP_016205701.1 (can also be spontaneous).
- O2 [extracellular space] <-> O2 [cytosol]. O2 transport  diffusion, spontaneous (no gene).
- H+ [extracellular space] + Phosphate [extracellular space] <-> H+ [cytosol] + Phosphate [cytosol]. Phosphate reversible transport via symport, encoded by WP_016208945.1.
- Sodium [extracellular space] + (R)-Pantothenate [extracellular space] <-> Sodium [cytosol] + (R)-Pantothenate [cytosol]. Pantothenate sodium symporter, no gene assigned.
- Ornithine [cytosol] + Putrescine [extracellular space] <-> Putrescine [cytosol] + Ornithine [extracellular space]. Putrescine/ornithine antiporter, encoded by WP_016207535.1.
- Sodium [extracellular space] + L-Serine [extracellular space] -> Sodium [cytosol] + L-Serine [cytosol]. L-serine via sodium symport, encoded by WP_016207544.1.
- Spermidine [cytosol] + H+ [extracellular space] -> H+ [cytosol] + Spermidine [extracellular space]. Spermidine transport out via proton antiport, no gene assigned.
- L Sorbose [extracellular space] <-> L Sorbose [cytosol]. L sorbose reversible transport, no gene assigned.
- Sodium [extracellular space] + L-Threonine [extracellular space] -> Sodium [cytosol] + L-Threonine [cytosol]. L-threonine  via sodium symport, encoded by WP_016207544.1.
- Urea [extracellular space] <-> Urea [cytosol]. Urea transport via facilitate diffusion, no gene assigned.

Genes: WP_016207129.1, WP_016208607.1, WP_016206950.1, WP_016207211.1, WP_016206793.1, WP_016208593.1, WP_016206792.1, WP_016208434.1, WP_016208435.1, WP_016205782.1, WP_016206913.1, WP_016208138.1, WP_016205701.1, WP_016208945.1, WP_016207535.1, WP_016207544.1

Subsystem: Transport, extracellular